One subsystem of Model Exported from COBRA Toolbox (ZenglerLab/Thauera), a genome-scale metabolic model of an organism or community that the file does not name: 26 reactions and 18 genes.

reaction | equation | compartment | EC | gene rule | PMID
Succinyl-diaminopimelate desuccinylase | N-Succinyl-LL-2,6-diaminoheptanedioate + H2O → LL-2,6-Diaminoheptanedioate + Succinate | unknownCompartment1 | 3.5.1.18 | TMZ1T_RS10860 | -
Diaminopimelate epimerase | LL-2,6-Diaminoheptanedioate ⇌ Meso-2,6-Diaminoheptanedioate | unknownCompartment1 | 5.1.1.7 | TMZ1T_RS18595 | -
Diaminopimelate decarboxylase | H+ + Meso-2,6-Diaminoheptanedioate → L-Lysine + CO2 | unknownCompartment1 | 4.1.1.20 | TMZ1T_RS04050 | -
Lysine decarboxylase | H+ + L-Lysine → 1,5-Diaminopentane + CO2 | unknownCompartment1 | 4.1.1.18 | TMZ1T_RS07835 | -
Lysyl-tRNA synthetase | ATP + L-Lysine + TRNA(Lys) → Diphosphate + AMP + L-Lysine-tRNA (Lys) | unknownCompartment1 | 6.1.1.6 | TMZ1T_RS09705 | -
Lysine oxygenase | O2 + L-Lysine → H+ + H2O + CO2 + 5-Aminopentanamide | unknownCompartment1 | 1.13.12.2 | - | -
APENTAMAH | H2O + 5-Aminopentanamide → 5-Aminopentanoate + Ammonia | unknownCompartment1 | 3.5.1.30 | - | -
5-aminopentanoate:2-oxoglutarate aminotransferase | 2-Oxoglutarate + 5-Aminopentanoate ⇌ L-Glutamate + 5-Oxopentanoate | unknownCompartment1 | 2.6.1.48 | TMZ1T_RS02065 | -
Succinyldiaminopimelate transaminase | 2-Oxoglutarate + N-Succinyl-LL-2,6-diaminoheptanedioate ⇌ L-Glutamate + N-Succinyl-2-L-amino-6-oxoheptanedioate | unknownCompartment1 | 2.6.1.17 | TMZ1T_RS02065 or TMZ1T_RS04810 or TMZ1T_RS12775 or TMZ1T_RS17855 | -
Glutarate-semialdehyde:NAD+ oxidoreductase | NAD+ + H2O + 5-Oxopentanoate ⇌ 2 H+ + NADH + Glutarate | unknownCompartment1 | 1.2.1.20 | TMZ1T_RS02060 or TMZ1T_RS03110 | -
Glutaryl-CoA synthetase | ATP + CoA + Glutarate → ADP + Phosphate + Glutaryl-CoA mitochondria | unknownCompartment1 | 6.2.1.6 | - | -
Glutaryl-CoA dehydrogenase (citosol) | H+ + FAD + Glutaryl-CoA mitochondria → FADH2 + Crotonoyl-CoA + CO2 | unknownCompartment1 | 1.3.8.6, 1.3.99.7 | TMZ1T_RS02015 | -
Homoserine kinase | L-Homoserine + ATP → H+ + ADP + O-Phospho-L-homoserine | unknownCompartment1 | 2.7.1.39 | - | -
Threonine synthase | H2O + O-Phospho-L-homoserine → L-Threonine + Phosphate | unknownCompartment1 | 4.2.3.1 | TMZ1T_RS12270 | -
Threonine aldolase | L-Threonine → Glycine + Acetaldehyde | unknownCompartment1 | 4.1.2.48, 4.1.2.5 | TMZ1T_RS15425 | -
Aspartate kinase | L-Aspartate + ATP ⇌ ADP + 4-Phospho-L-aspartate | unknownCompartment1 | 2.7.2.4 | TMZ1T_RS09070 | -
Aspartate-semialdehyde dehydrogenase | L-Aspartate 4-semialdehyde + Phosphate + NADP+ ⇌ H+ + NADPH + 4-Phospho-L-aspartate | unknownCompartment1 | 1.2.1.11 | TMZ1T_RS14670 | -
Homoserine dehydrogenase (NADPH) | L-Homoserine + NADP+ ⇌ H+ + L-Aspartate 4-semialdehyde + NADPH | unknownCompartment1 | 1.1.1.3 | - | -
Dihydrodipicolinate synthase | L-Aspartate 4-semialdehyde + Pyruvate → H+ + 2 H2O + 2,3-Dihydrodipicolinate | unknownCompartment1 | - | - | -
Dihydrodipicolinate reductase (NADPH) | H+ + NADPH + 2,3-Dihydrodipicolinate → NADP+ + 2,3,4,5-Tetrahydrodipicolinate | unknownCompartment1 | 1.3.1.26 | - | -
Tetrahydrodipicolinate succinylase | H2O + 2,3,4,5-Tetrahydrodipicolinate + Succinyl-CoA → N-Succinyl-2-L-amino-6-oxoheptanedioate + CoA | unknownCompartment1 | 2.3.1.117 | TMZ1T_RS10850 | -
L-allo-Threonine Aldolase | L-Allo-threonine → Glycine + Acetaldehyde | unknownCompartment1 | - | TMZ1T_RS15425 | -
L-allo-threonine dehydrogenase | NADP+ + L-Allo-threonine ⇌ H+ + L-2-Amino-3-oxobutanoate + NADPH | unknownCompartment1 | 1.1.1.381 | TMZ1T_RS03055 | -
D Lysine2 oxoglutarate aminotransferase | 2-Oxoglutarate + D-Lysine ⇌ D-Glutamate + 6-Amino-2-oxohexanoate | unknownCompartment1 | - | - | -
D Lysinepyruvate aminotransferase | Pyruvate + D-Lysine ⇌ D-Alanine + 6-Amino-2-oxohexanoate | unknownCompartment1 | - | - | -
Glutaryl CoAdihydrolipoamide S succinyltransferase | CoA + S-Glutaryldihydrolipoamide → Dihydrolipoamide + Glutaryl-CoA mitochondria | unknownCompartment1 | 2.3.1.61 | - | -

Subsystem: Threonine and Lysine Metabolism